blankName (saracardoso/Metabolic_Models): Androgen metabolism
Organism: Homo sapiens
29 reactions and 23 genes.

1. MAR01945, EC 1.14.99.9
   H+ + NADPH + O2 + pregnenolone -> 17alpha-hydroxypregnenolone + H2O + NADP+  (endoplasmic reticulum)
   Genes: CYP17A1

2. MAR01960, EC 1.14.99.-
   17alpha-hydroxypregnenolone + NADPH + O2 <-> acetate + dehydroepiandrosterone + H2O + NADP+  (endoplasmic reticulum)
   Genes: CYP17A1 or BCO2
   Evidence: PMID 7578007, 10049998, 7578007, 10049998

3. MAR01968, EC 1.1.1.145
   dehydroepiandrosterone + NAD+ -> 5-androstene-3,17-dione + H+ + NADH  (endoplasmic reticulum)
   Genes: HSD3B1 or HSD3B2

4. MAR01971, EC 5.3.3.1
   5-androstene-3,17-dione + H+ + NAD+ -> 4-androstene-3,17-dione + NADH  (endoplasmic reticulum)
   Genes: HSD3B1 or HSD3B2
   Evidence: PMID 2243100, 9536209

5. MAR01974, EC 1.1.1.62, 1.1.1.64
   4-androstene-3,17-dione + H+ + NADPH -> NADP+ + testosterone  (endoplasmic reticulum)
   Genes: HSD17B6 or HSD17B2 or HSD17B1 or HSD17B3 or HSD17B7 or HSD17B12 or AKR1C3 or HSD17B11 or HSD17B8
   Evidence: PMID 10049998 Closed in the default model.

6. MAR01977, EC 1.3.1.22
   H+ + NADPH + testosterone -> 5-alpha-dihydrotestosterone + NADP+  (endoplasmic reticulum)
   Genes: SRD5A3 or SRD5A1 or SRD5A2
   Evidence: PMID 2339109, 1944596, 9208814, 17986282, 9536209

7. MAR02015, EC 1.3.1.22
   4-androstene-3,17-dione + H+ + NADPH <-> 5alpha-androstane-3,17-dione + NADP+  (endoplasmic reticulum)
   Genes: SRD5A3 or SRD5A1 or SRD5A2

8. MAR02017, EC 1.1.1.209, 1.1.1.213, 1.1.1.50
   5alpha-androstane-3,17-dione + H+ + NADH -> androsterone + NAD+  (endoplasmic reticulum)
   Genes: AKR1C2 or AKR1C1 or AKR1C3 or AKR1C4

9. MAR02019, EC 1.1.1.209, 1.1.1.213, 1.1.1.50
   5alpha-androstane-3,17-dione + H+ + NADPH -> androsterone + NADP+  (endoplasmic reticulum)
   Genes: AKR1C2 or AKR1C1 or AKR1C3 or AKR1C4

10. MAR02020, EC 3.1.6.2
   androsterone sulfate + H2O <-> androsterone + H+ + sulfate  (cytosol)
   Genes: STS
   Evidence: PMID 2969800

11. MAR02025, EC 3.1.6.2
   5-alpha-dihydrotestosterone + H+ + sulfate -> 5alpha-dihydrotestosterone-sulfate + H2O  (cytosol)
   Genes: STS
   Evidence: PMID 11886493 Closed in the default model.

12. MAR01944, EC 1.14.99.9
   H+ + NADPH + O2 + pregnenolone -> 17alpha-hydroxypregnenolone + H2O + NADP+  (cytosol)
   Genes: CYP17A1
   Evidence: PMID 10406467

13. MAR01958, EC 4.1.2.30
   17alpha-hydroxypregnenolone + 2 H+ + 2 NADPH + O2 -> acetaldehyde + dehydroepiandrosterone + 2 H2O + 2 NADP+  (cytosol)
   Genes: CYP17A1
   Evidence: PMID 10406467, 9536209

14. MAR01967, EC 1.1.1.145
   dehydroepiandrosterone + NAD+ -> 5-androstene-3,17-dione + H+ + NADH  (cytosol)
   Genes: HSD3B1 or HSD3B2 Closed in the default model.

15. MAR01970, EC 5.3.3.1
   5-androstene-3,17-dione + H+ + NAD+ -> 4-androstene-3,17-dione + NADH  (cytosol)
   Genes: HSD3B1 or HSD3B2
   Evidence: PMID 2243100, 9536209 Closed in the default model.

16. MAR01973, EC 1.1.1.62, 1.1.1.64
   4-androstene-3,17-dione + H+ + NADPH -> NADP+ + testosterone  (cytosol)
   Genes: HSD17B6 or HSD17B2 or HSD17B1 or HSD17B3 or HSD17B7 or HSD17B12 or AKR1C3 or HSD17B11 or HSD17B8
   Evidence: PMID 2197970, 8547185, 8075637, 9536209, 10049998 Closed in the default model.

17. MAR01976, EC 1.3.1.22
   H+ + NADPH + testosterone -> 5-alpha-dihydrotestosterone + NADP+  (cytosol)
   Genes: SRD5A3 or SRD5A1 or SRD5A2
   Evidence: PMID 2339109, 1944596, 9208814, 17986282, 9536209

18. MAR01978, EC 1.1.1.50
   5-alpha-dihydrotestosterone + H+ + NADPH <-> 5alpha-androstane-3alpha,17beta-diol + NADP+  (cytosol)
   Genes: AKR1C4
   Evidence: PMID 11134149, 10487690

19. MAR02014, EC 1.3.1.3, 1.3.99.6
   4-androstene-3,17-dione + H+ + NADPH <-> 5alpha-androstane-3,17-dione + NADP+  (cytosol)
   Genes: AKR1D1

20. MAR02016, EC 1.1.1.209, 1.1.1.213, 1.1.1.50
   5alpha-androstane-3,17-dione + H+ + NADH -> androsterone + NAD+  (cytosol)
   Genes: AKR1C2 or AKR1C1 or AKR1C3 or AKR1C4

21. MAR02018, EC 1.1.1.209, 1.1.1.213, 1.1.1.50
   5alpha-androstane-3,17-dione + H+ + NADPH -> androsterone + NADP+  (cytosol)
   Genes: AKR1C2 or AKR1C1 or AKR1C3 or AKR1C4

22. MAR01969, EC 2.8.2.4
   dehydroepiandrosterone + PAPS -> dehydroepiandrosterone sulfate + H+ + PAP  (cytosol)
   Genes: SULT1E1
   Evidence: PMID 7589785, 10049998

23. MAR01959, EC 1.14.99.-
   17alpha-hydroxypregnenolone + NADPH + O2 -> acetate + dehydroepiandrosterone + H2O + NADP+  (cytosol)
   Genes: CYP17A1 or BCO2
   Evidence: PMID 7578007, 10049998, 7578007, 10049998

24. MAR01962, EC 2.8.2.2
   17alpha-hydroxypregnenolone + PAPS -> 17alpha-hydroxypregnenolone sulfate + H+ + PAP  (cytosol)
   Genes: SULT2B1
   Evidence: PMID 1606923, 10049998

25. MAR01963, EC 3.1.6.2
   17alpha-hydroxypregnenolone sulfate + H2O -> 17alpha-hydroxypregnenolone + H+ + sulfate  (cytosol)
   Genes: STS
   Evidence: PMID 1606923, 10049998 Closed in the default model.

26. MAR01982, EC 1.1.1.145
   17alpha-hydroxypregnenolone + NAD+ -> H+ + NADH + pregn-5-ene-3,20-dione-17-ol  (cytosol)
   Genes: HSD3B1 or HSD3B2
   Evidence: PMID 2243100, 2770297, 1944309, 12832414 Closed in the default model.

27. MAR01983, EC 5.3.3.1
   pregn-5-ene-3,20-dione-17-ol -> 17alpha-hydroxyprogesterone  (cytosol)
   Genes: HSD3B1 or HSD3B2
   Evidence: PMID 2243100 Closed in the default model.

28. MAR01952, EC 2.8.2.2
   PAPS + pregnenolone -> H+ + PAP + pregnenolone sulfate  (cytosol)
   Genes: SULT2B1

29. MAR01953, EC 3.1.6.2
   H2O + pregnenolone sulfate -> H+ + pregnenolone + sulfate  (cytosol)
   Genes: STS
   Evidence: PMID 10049998, 1606923 Closed in the default model.